D-Glutamine and D-glutamate metabolism in Salmonella paratyphi A (strain AKU_12601)
Subsystem of Path2Models BMID000000141324, a genome-scale metabolic model of Salmonella paratyphi A (strain AKU_12601). It holds 7 reactions and 21 genes.
The model assigns no subsystems; reactions are grouped by the KEGG pathway of their KEGG reaction, so a group may be only a fragment of its pathway. Arrows are two-way because the pipeline did not curate directions.

reaction | equation | compartment | EC | gene rule | PMID
L-Glutamine amidohydrolase | H2O + L-glutamine zwitterion <-> NH4(+) + L-glutamate | intracellular | 1.4.1.13, 1.4.7.1, 3.5.1.2, 3.5.1.38, 4.3.3.6, 6.3.5.4, 6.3.5.5 | SSPA1235 or SSPA3578 or MetaCyc_GH9O_81_MONOMER or MetaCyc_GH9O_82_MONOMER or MetaCyc_GH9O_1776_MONOMER or MetaCyc_GH9O_2859_MONOMER or MetaCyc_GH9O_4143_MONOMER or MetaCyc_GH9O_4144_MONOMER or MetaCyc_GH9O_4811_MONOMER | -
L-glutamate:NAD+ oxidoreductase (deaminating) | H2O + NAD(+) + L-glutamate <-> H(+) + NADH(2-) + NH4(+) + 2-oxoglutarate | intracellular | 1.4.1.2, 1.4.1.3, 1.4.1.4 | SSPA1006 or SSPA1436 or SSPA1673 or SSPA2985 or SSPA2986 or MetaCyc_GH9O_2041_MONOMER | -
L-Glutamate:NADP+ oxidoreductase (deaminating) | H2O + NADP(+) + L-glutamate <-> H(+) + NH4(+) + 2-oxoglutarate + NADPH | intracellular | 1.4.1.13, 1.4.1.2, 1.4.1.3, 1.4.1.4 | SSPA1006 or SSPA1436 or SSPA1673 or SSPA2985 or SSPA2986 or MetaCyc_GH9O_2041_MONOMER or MetaCyc_GH9O_4143_MONOMER or MetaCyc_GH9O_4144_MONOMER | -
D-Glutamine amidohydrolase | NH4(+) + D-glutamate <-> D-glutamine + H2O | intracellular | 3.5.1.2, 3.5.1.35, 3.5.1.38 | SSPA1235 | -
glutamate racemase | L-glutamate <-> D-glutamate | intracellular | 5.1.1.3 | SSPA3694 or MetaCyc_GH9O_5106_MONOMER | -
UDP-N-acetylmuramoyl-L-alanine:D-glutamate ligase(ADP-forming) | H(+) + ADP + phosphate + UDP-N-acetylmuramoyl-L-alanyl-D-glutamate(4-) <-> UDP-N-acetylmuramoyl-L-alaninate(3-) + ATP + D-glutamate | intracellular | 6.3.2.9 | SSPA0124 or MetaCyc_GH9O_159_MONOMER | -
UDP-N-acetylmuramate:L-alanine ligase (ADP-forming) | H(+) + UDP-N-acetylmuramoyl-L-alaninate(3-) + ADP + phosphate <-> ATP + L-alanine zwitterion + UDP-N-acetyl-alpha-D-muramate | intracellular | 6.3.2.8 | SSPA0127 or MetaCyc_GH9O_162_MONOMER | -

Genes: SSPA1006, SSPA1436, SSPA1673, SSPA2985, SSPA2986, MetaCyc_GH9O_2041_MONOMER, MetaCyc_GH9O_4143_MONOMER, MetaCyc_GH9O_4144_MONOMER, SSPA1235, SSPA3578, MetaCyc_GH9O_81_MONOMER, MetaCyc_GH9O_82_MONOMER, MetaCyc_GH9O_1776_MONOMER, MetaCyc_GH9O_2859_MONOMER, MetaCyc_GH9O_4811_MONOMER, SSPA0127, MetaCyc_GH9O_162_MONOMER, SSPA0124, MetaCyc_GH9O_159_MONOMER, SSPA3694, MetaCyc_GH9O_5106_MONOMER